acetylene degradation in Bifidobacterium pseudocatenulatum DSM 20438 = JCM 1200 = LMG 10505
Subsystem of Generated by homology with MetaCyc database (JunGeng/Microbiota-D3), a genome-scale metabolic model of Bifidobacterium pseudocatenulatum DSM 20438 = JCM 1200 = LMG 10505. It holds 4 reactions and 3 genes.

- ethanol + NAD+ <=> acetaldehyde + NADH + H+ in the system. alcohol dehydrogenase;ethanol dehydrogenase;NAD-dependent alcohol dehydrogenase;ethanol:NAD+ oxidoreductase (EC 1.1.1.1), encoded by adhE [WP_004220022.1].
- acetaldehyde + CoA + NAD+ <=> acetyl-CoA + NADH + H+ in the system. acetaldehyde dehydrogenase (acylating);acetaldehyde dehydrogenase (acetylating);acylating aldehyde dehydrogenase (EC 1.2.1.10), encoded by adhE [WP_004220022.1].
- acetyl-CoA + phosphate <=> acetyl phosphate + CoA in the system. phosphate acetyltransferase;phosphotransacetylase (EC 2.3.1.8), encoded by pta [WP_004221673.1].
- acetate + ATP <=> acetyl phosphate + ADP in the system. acetate kinase (EC 2.7.2.1), encoded by BBPC_RS04000 [WP_004221674.1].